One subsystem of EintestinalisATCC50506 (maureencarey/paradigm), a genome-scale metabolic model of an organism or community that the file does not name: 8 reactions and 7 genes.
The model file names no subsystems; reactions are grouped by the subsystem or pathway that their identifiers have in BiGG, VMH, KEGG or MetaCyc, so a group may be only a fragment of its pathway.

1. Ribose-5-phosphate isomerase, EC 5.3.1.6
   Alpha-D-Ribose 5-phosphate → D-Ribulose 5-phosphate  (cytosol)
   Genes: Eint_100110-t26_1-p1

2. Ribulose 5-phosphate 3-epimerase, EC 5.1.3.1
   D-Ribulose 5-phosphate → D-Xylulose 5-phosphate  (cytosol)
   Genes: Eint_060970-t26_1-p1

3. Transketolase, EC 2.2.1.1
   Alpha-D-Ribose 5-phosphate + D-Xylulose 5-phosphate → Glyceraldehyde 3-phosphate + Sedoheptulose 7-phosphate  (cytosol)
   Genes: Eint_041140-t26_1-p1 or Eint_060020-t26_1-p1

4. Transaldolase, EC 2.2.1.2
   Glyceraldehyde 3-phosphate + Sedoheptulose 7-phosphate → D-Erythrose 4-phosphate + D-Fructose 6-phosphate  (cytosol)

5. Transketolase, EC 2.2.1.1
   D-Erythrose 4-phosphate + D-Xylulose 5-phosphate → D-Fructose 6-phosphate + Glyceraldehyde 3-phosphate  (cytosol)
   Genes: Eint_041140-t26_1-p1 or Eint_060020-t26_1-p1

6. Phosphofructokinase (s7p), EC 2.7.1.11
   ATP + Sedoheptulose 7-phosphate → ADP + H+ + Sedoheptulose 1,7-bisphosphate  (cytosol)
   Genes: (Eint_030590-t26_1-p1 and Eint_030590-t26_1-p1) or Eint_030590-t26_1-p1

7. Glucose 6-phosphate dehydrogenase, EC 1.1.1.49, 1.1.1.363
   D-Glucose 6-phosphate + Nicotinamide adenine dinucleotide phosphate → 6-phospho-D-glucono-1,5-lactone + H+ + Nicotinamide adenine dinucleotide phosphate - reduced  (cytosol)
   Genes: Eint_081800-t26_1-p1

8. Phosphogluconate dehydrogenase, EC 1.1.1.44, 1.1.1.351
   6-Phospho-D-gluconate + Nicotinamide adenine dinucleotide phosphate → CO2 + Nicotinamide adenine dinucleotide phosphate - reduced + D-Ribulose 5-phosphate  (cytosol)
   Genes: Eint_050880-t26_1-p1

Genes: Eint_100110-t26_1-p1, Eint_041140-t26_1-p1, Eint_060020-t26_1-p1, Eint_081800-t26_1-p1, Eint_050880-t26_1-p1, Eint_030590-t26_1-p1, Eint_060970-t26_1-p1

Subsystem: Pentose phosphate pathway